Valine, leucine, and isoleucine metabolism in an organism or community that the file does not name
Subsystem of Leaf220 (apachecolab/GEM-Generation-Pipeline), a genome-scale metabolic model of an organism or community that the file does not name. It holds 34 reactions and 46 genes.

reaction | equation | compartment | EC | gene rule | PMID
ACOAD2f: Acyl-CoA dehydrogenase (hexanoyl-CoA) | FAD + Hexanoyl-CoA (n-C6:0CoA) <-> FADH2 + Trans-Hex-2-enoyl-CoA | cytosol | 1.3.99.3 | WP_055833939.1 or WP_055834069.1 or WP_055834255.1 or WP_055838459.1 or WP_055843311.1 | -
ACOAD3: Acyl-CoA dehydrogenase (octanoyl-CoA) | NAD+ + Octanoyl-CoA (n-C8:0CoA) <-> H+ + NADH + Trans-Oct-2-enoyl-CoA | cytosol | 1.3.99.3 | WP_055833939.1 | -
ACOAD4f: Acyl-CoA dehydrogenase (decanoyl-CoA) | Decanoyl-CoA (n-C10:0CoA) + FAD <-> Trans-Dec-2-enoyl-CoA + FADH2 | cytosol | 1.3.99.3 | WP_055833939.1 or WP_055834069.1 or WP_055834255.1 or WP_055838459.1 or WP_055839040.1 | -
ACOAD6: Acyl-CoA dehydrogenase (tetradecanoyl-CoA) | NAD+ + Tetradecanoyl-CoA (n-C14:0CoA) <-> H+ + NADH + Trans-Tetradec-2-enoyl-CoA | cytosol | 1.3.99.3 | WP_055833939.1 | -
ACOADH2: Acyl CoA dehydrogenase  isobutyryl CoA | 2 Isobutyryl-CoA + O_2 -> 2 2-Methylprop-2-enoyl-CoA + 2 H_2O | cytosol | 1.3.99.2 | WP_055833582.1 or WP_055833593.1 or WP_055834255.1 | -
3HBCOAHL: 3-hydroxyisobutyryl-CoA hydrolase | (S)-3-Hydroxyisobutyryl-CoA + H_2O -> 3-Hydroxy-2-methylpropanoate + CoA + H+ | cytosol | 3.1.2.4 | WP_055838559.1 | -
HIBD: 3 hydroxyisobutyrate dehydrogenase | 3-Hydroxy-2-methylpropanoate + NAD+ -> 2-Methyl-3-oxopropanoate + H+ + NADH | cytosol | - | WP_055841177.1 or WP_082448287.1 | -
MMSAD1: Methylmalonate semialdehyde dehydrogenase | 2-Methyl-3-oxopropanoate + CoA + NAD+ -> CO_2 + NADH + Propanoyl-CoA | cytosol | 1.2.1.27 | WP_055836873.1 | -
HIBDkt: 3-hydroxyisobutyrate dehydrogenase | 3-Hydroxy-2-methylpropanoate + NAD+ -> H+ + (S)-Methylmalonate semialdehyde + NADH | cytosol | 1.1.1.35 | WP_055838336.1 or WP_055843055.1 | -
MMTSAO: (S)-Methylmalonate semialdehyde:NAD+ oxidoreductase (CoA-propanoylating) | CoA + (S)-Methylmalonate semialdehyde + NAD+ -> CO_2 + NADH + Propanoyl-CoA | cytosol | 1.2.1.27 | WP_055836873.1 or WP_055839235.1 | -
ECOAH9ir: 2 Methylprop 2 enoyl CoA  2 Methylbut 2 enoyl CoA | Trans-2-Methylbut-2-enoyl-CoA + H_2O -> (S)-3-Hydroxy-2-methylbutyryl-CoA | cytosol | 4.2.1.17 | WP_055833338.1 or WP_055835086.1 or WP_055838249.1 or WP_055839956.1 or WP_055840397.1 | -
IPPMIa: 3-isopropylmalate dehydratase | 3-Carboxy-2-hydroxy-4-methylpentanoate <-> 2-Isopropylmaleate + H_2O | cytosol | 4.2.1.33 | WP_055832982.1 or WP_236698295.1 or (WP_055832982.1 and WP_236698295.1) or (WP_055843400.1 and WP_055843402.1) | -
IPPMIb: 2-isopropylmalate hydratase | 2-Isopropylmaleate + H_2O <-> 3-Carboxy-3-hydroxy-4-methylpentanoate | cytosol | 4.2.1.33 | WP_055832982.1 or WP_236698295.1 or (WP_055832982.1 and WP_236698295.1) or (WP_055843400.1 and WP_055843402.1) | -
IPPS: 2-isopropylmalate synthase | 3-Methyl-2-oxobutanoate + Acetyl-CoA + H_2O -> 3-Carboxy-3-hydroxy-4-methylpentanoate + CoA + H+ | cytosol | 2.3.3.13 | WP_055833019.1 | -
MGCH: Methylglutaconyl-CoA hydratase | 3-Methylglutaconyl-CoA + H_2O <-> Hydroxymethylglutaryl CoA | cytosol | 4.2.1.18 | WP_055835300.1 or WP_055838249.1 | -
DHAD1: Dihydroxy-acid dehydratase (2,3-dihydroxy-3-methylbutanoate) | (R)-2,3-Dihydroxy-3-methylbutanoate -> 3-Methyl-2-oxobutanoate + H_2O | cytosol | 4.2.1.9 | WP_055834232.1 or WP_055836897.1 or WP_055838122.1 or WP_055838300.1 | -
VPAMTr: Valine-pyruvate aminotransferase | 3-Methyl-2-oxobutanoate + L-Alanine <-> Pyruvate + L-Valine | cytosol | 2.6.1.66 | WP_055835503.1 or WP_055841677.1 | -
ACLS: Acetolactate synthase | H+ + 2 Pyruvate -> (S)-2-Acetolactate + CO_2 | cytosol | 2.2.1.6 | WP_055833036.1 or WP_055841998.1 or WP_236698330.1 or (WP_055833033.1 and WP_055833036.1) | -
KARA1: Ketol-acid reductoisomerase (2,3-dihydroxy-3-methylbutanoate) | (R)-2,3-Dihydroxy-3-methylbutanoate + NADP+ <-> (S)-2-Acetolactate + H+ + NADPH | cytosol | 1.1.1.383, 1.1.1.86 | WP_055833026.1 | -
IPMD: 3-isopropylmalate dehydrogenase | 3-Carboxy-2-hydroxy-4-methylpentanoate + NAD+ -> 3-Carboxy-4-methyl-2-oxopentanoate + H+ + NADH | cytosol | 1.1.1.85 | WP_055839630.1 or WP_055843514.1 | -
OMCDC: 2-Oxo-4-methyl-3-carboxypentanoate decarboxylation | 3-Carboxy-4-methyl-2-oxopentanoate + H+ -> 4-Methyl-2-oxopentanoate + CO_2 | cytosol | 1.1.1.85 | none (spontaneous) | -
LEUTA: Leucine transaminase | 2-Oxoglutarate + L-Leucine <-> 4-Methyl-2-oxopentanoate + L-Glutamate | cytosol | 2.6.1.42, 2.6.1.6, 2.6.1.67 | WP_055842635.1 | -
ILETA: Isoleucine transaminase | 2-Oxoglutarate + L-Isoleucine <-> (S)-3-Methyl-2-oxopentanoate + L-Glutamate | cytosol | 2.6.1.42 | WP_055842635.1 | -
ILETA2: Branched-chain-amino-acid transaminase | (S)-3-Methyl-2-oxopentanoate + L-Glutamate <-> 2-Oxoglutarate + L-Isoleucine | cytosol | - | WP_055842635.1 | -
OIVD3: 2-oxoisovalerate dehydrogenase (acylating; 3-methyl-2-oxopentanoate) | (S)-3-Methyl-2-oxopentanoate + CoA + NAD+ -> 2-Methylbutanoyl-CoA + CO_2 + NADH | cytosol | 1.2.1.25 | - | -
ACOAD20: Acyl CoA dehydrogenase  2 methylbutnoyl CoA | 2 2-Methylbutanoyl-CoA + O_2 -> 2 Trans-2-Methylbut-2-enoyl-CoA + 2 H_2O | cytosol | 1.3.99.2 | WP_055833582.1 or WP_055833593.1 or WP_055834255.1 | -
KARA2: Ketol-acid reductoisomerase (2-Acetolactate) | (S)-2-Aceto-2-hydroxybutanoate + H+ + NADPH <-> (R)-2,3-Dihydroxy-3-methylpentanoate + NADP+ | cytosol | 1.1.1.86 | WP_055833026.1 | -
DHAD2: Dihydroxy-acid dehydratase (2,3-dihydroxy-3-methylpentanoate) | (R)-2,3-Dihydroxy-3-methylpentanoate -> (S)-3-Methyl-2-oxopentanoate + H_2O | cytosol | 4.2.1.9 | WP_055834232.1 or WP_055836897.1 or WP_055838122.1 or WP_055838300.1 | -
MACCOAT: 2-Methylacetyl-CoA thiolase | 2-Methyl-3-acetoacetyl-CoA + CoA -> Acetyl-CoA + Propanoyl-CoA | cytosol | 2.3.1.16, 2.3.1.9 | WP_055840401.1 | -
MBCOAi: 3-Methylbutanoyl-CoA:(acceptor) 2,3-oxidoreductase | FAD + Isovaleryl-CoA <-> 3-Methylbut-2-enoyl-CoA + FADH2 | cytosol | 1.3.8.4, 1.3.8.7, 1.3.99.10 | WP_055835312.1 | -
MCCC: Methylcrotonoyl-CoA carboxylase | 3-Methylbut-2-enoyl-CoA + ATP + Bicarbonate -> 3-Methylglutaconyl-CoA + ADP + H+ + Phosphate | cytosol | 6.4.1.4 | WP_055835293.1 and WP_055835303.1 | -
MMCD: Methylmalonyl-CoA decarboxylase | H+ + (S)-Methylmalonyl-CoA -> CO_2 + Propanoyl-CoA | cytosol | 4.1.1.41, 4.1.1.9 | - | -
MMSAD3: Methylmalonate-semialdehyde dehydrogenase (malonic semialdehyde) | CoA + Malonate semialdehyde + NAD+ -> Acetyl-CoA + CO_2 + NADH | cytosol | 1.2.1.18, 1.2.1.27 | WP_055836873.1 or WP_055839235.1 | -
OCOAT1: 3-oxoacid CoA-transferase (Succinyl-CoA: acetoacetate) | Acetoacetate + Succinyl-CoA <-> Acetoacetyl-CoA + Succinate | cytosol | 2.8.3.5 | WP_055838858.1 and WP_055838861.1 | -

Genes: WP_055838559.1, WP_055833036.1, WP_055841998.1, WP_236698330.1, WP_055833033.1, WP_055833582.1, WP_055833593.1, WP_055834255.1, WP_055833939.1, WP_055834069.1, WP_055838459.1, WP_055843311.1, WP_055839040.1, WP_055834232.1, WP_055836897.1, WP_055838122.1, WP_055838300.1, WP_055833338.1, WP_055835086.1, WP_055838249.1, WP_055839956.1, WP_055840397.1, WP_055841177.1, WP_082448287.1, WP_055838336.1, WP_055843055.1, WP_055842635.1, WP_055839630.1, WP_055843514.1, WP_055832982.1, WP_236698295.1, WP_055843400.1, WP_055843402.1, WP_055833019.1, WP_055833026.1, WP_055840401.1, WP_055835312.1, WP_055835293.1, WP_055835303.1, WP_055835300.1, WP_055836873.1, WP_055839235.1, WP_055838858.1, WP_055838861.1, WP_055835503.1, WP_055841677.1